One subsystem of The Consensus Genome-Scale Metabolic Model of Yeast (hongzhonglu/digital_cell_course), a genome-scale metabolic model of Saccharomyces cerevisiae S288C: 4 reactions and 7 genes.

1. aldehyde dehydrogenase (2-phenylethanol, NAD), EC 1.1.1.-, 1.1.1.1, 1.1.1.284
   H+ + NADH + phenylacetaldehyde => 2-phenylethanol + NAD  (cytoplasm)
   Genes: ADH5 [YBR145W] or SFA1 [YDL168W] or ADH1 [YOL086C]
   Evidence: PMID 12702265
   KEGG R02611; MetaNetX MNXR95722

2. aldehyde dehydrogenase (2-phenylethanol, NADP), EC 1.1.1.2
   H+ + NADPH + phenylacetaldehyde => 2-phenylethanol + NADP(+)  (cytoplasm)
   Genes: ADH7 [YCR105W] or ADH6 [YMR318C]
   Evidence: PMID 11742541, 12423374
   MetaNetX MNXR95723

3. aldehyde dehydrogenase (phenylacetaldehyde, NAD), EC 1.2.1.3
   H2O + NAD + phenylacetaldehyde => 2 H+ + NADH + phenylacetic acid  (cytoplasm)
   Genes: ALD3 [YMR169C] or ALD2 [YMR170C]
   Evidence: PMID 8801420
   KEGG R02536; MetaNetX MNXR95743

4. R06790
   H+ + phenylacetic acid => 4-hydroxyphenyl acetate  (cytoplasm)
   KEGG R06790; MetaNetX MNXR139469
   Note: metabolites observed in metabolomics data (PR #156) | MetaNetX ID curated (PR #220)

Genes: ADH5, SFA1, ADH1, ADH7, ADH6, ALD3, ALD2

Subsystem: Phenylalanine metabolism